Alanine, aspartate and glutamate metabolism - Escherichia coli W
KEGG pathway elw00250
Organism: Escherichia coli W (Prokaryotes > Bacteria > Enterobacteria > Escherichia)
Derived from the reference map by orthology, which does not show that the pathway is active here.
Class: Metabolism > Amino acid metabolism

[GABA (gamma-Aminobutyrate) shunt (module M00027, complete in this genome)]
(1) L-Glutamate => 4-Aminobutanoate. L-Glutamate <=> 4-Aminobutanoate + CO2 (R00261, EC 4.1.1.15). Catalysed by glutamate decarboxylase: gadB (ECW_m1621), gadA (ECW_m3780).
(2) 4-Aminobutanoate <=> Succinate semialdehyde. 4-Aminobutanoate + 2-Oxoglutarate <=> Succinate semialdehyde + L-Glutamate (R01648, EC 2.6.1.19). Catalysed by 4-aminobutyrate aminotransferase: puuE (ECW_m1398); 4-aminobutyrate aminotransferase / (S)-3-amino-2-methylpropionate transaminase / 5-aminovalerate transaminase: gabT (ECW_m2859).
(3) Succinate semialdehyde => Succinate. Succinate semialdehyde + NAD+ + H2O <=> Succinate + NADH + H+ (R00713, EC 1.2.1.16, 1.2.1.24). Catalysed by succinate-semialdehyde dehydrogenase / glutarate-semialdehyde dehydrogenase: gabD (ECW_m2858); succinate-semialdehyde dehydrogenase: sad (ECW_m1654). Alternatively: Succinate semialdehyde + NADP+ + H2O <=> Succinate + NADPH + H+ (R00714, EC 1.2.1.16, 1.2.1.79). Catalysed by succinate-semialdehyde dehydrogenase / glutarate-semialdehyde dehydrogenase: gabD; succinate-semialdehyde dehydrogenase: sad.

[Further reactions]
- L-Glutamate <=> Ammonia + 2-Oxoglutarate. L-Glutamate + NADP+ + H2O <=> 2-Oxoglutarate + Ammonia + NADPH + H+ (R00248, EC 1.4.1.13, 1.4.1.4). Catalysed by glutamate dehydrogenase (NADP+): gdhA (ECW_m1930); glutamate synthase (NADPH) large chain: gltB (ECW_m3485); glutamate synthase (NADPH) small chain: gltD (ECW_m3486).
- L-Glutamine + 2-Oxoglutarate => L-Glutamate. 2 L-Glutamate + NADP+ <=> L-Glutamine + 2-Oxoglutarate + NADPH + H+ (R00114, EC 1.4.1.13). Catalysed by glutamate synthase (NADPH) large chain: gltB; glutamate synthase (NADPH) small chain: gltD.
- L-Glutamate => L-Glutamine. ATP + L-Glutamate + Ammonia <=> ADP + Orthophosphate + L-Glutamine (R00253, EC 6.3.1.2). Catalysed by glutamine synthetase: glnA (ECW_m4174).
- L-Glutamine => Ammonia + L-Glutamate. L-Glutamine + H2O <=> L-Glutamate + Ammonia (R00256, EC 3.5.1.2, 6.3.5.5). Catalysed by glutaminase: ybaS (ECW_m0558), yneH (ECW_m1653); carbamoyl-phosphate synthase large subunit: carB (ECW_m0032); carbamoyl-phosphate synthase small subunit: carA (ECW_m0031).
- L-Glutamine => Carbamoyl phosphate. 2 ATP + L-Glutamine + HCO3- + H2O <=> 2 ADP + Orthophosphate + L-Glutamate + Carbamoyl phosphate (R00575, EC 6.3.5.5). Catalysed by carbamoyl-phosphate synthase large subunit: carB; carbamoyl-phosphate synthase small subunit: carA.
- 2-Oxoglutaramate => 2-Oxoglutarate. 2-Oxoglutaramate + H2O <=> 2-Oxoglutarate + Ammonia (R00269, EC 3.5.1.3). Catalysed by omega-amidase: yafV (ECW_m0239).
- L-Glutamine => D-Glucosamine 6-phosphate. L-Glutamine + D-Fructose 6-phosphate <=> L-Glutamate + D-Glucosamine 6-phosphate (R00768, EC 2.6.1.16). Catalysed by glutamine---fructose-6-phosphate transaminase (isomerizing): glmS (ECW_m4032).
- L-Glutamine => 5-Phosphoribosylamine. 5-Phosphoribosylamine + Diphosphate + L-Glutamate <=> L-Glutamine + 5-Phospho-alpha-D-ribose 1-diphosphate + H2O (R01072, EC 2.4.2.14). Catalysed by amidophosphoribosyltransferase: purF (ECW_m2501).
- (S)-1-Pyrroline-5-carboxylate <=> L-Glutamate. (S)-1-Pyrroline-5-carboxylate + NAD+ + 2 H2O <=> L-Glutamate + NADH + H+ (R00707, EC 1.2.1.88). Catalysed by RHH-type transcriptional regulator, proline utilization regulon repressor / proline dehydrogenase / delta 1-pyrroline-5-carboxylate dehydrogenase: putA (ECW_m1124).
- (S)-1-Pyrroline-5-carboxylate <=> L-Glutamate. (S)-1-Pyrroline-5-carboxylate + NADP+ + 2 H2O <=> L-Glutamate + NADPH + H+ (R00708, EC 1.2.1.88). Catalysed by RHH-type transcriptional regulator, proline utilization regulon repressor / proline dehydrogenase / delta 1-pyrroline-5-carboxylate dehydrogenase: putA.
- L-Alanine <=> Pyruvate. L-Alanine + 2-Oxoglutarate <=> Pyruvate + L-Glutamate (R00258, EC 2.6.1.2). Catalysed by alanine-synthesizing transaminase: yfbQ (ECW_m2479).
- 2-Oxosuccinamate => Oxaloacetate. 2-Oxosuccinamate + H2O <=> Oxaloacetate + Ammonia (R00348, EC 3.5.1.3). Catalysed by omega-amidase: yafV.
- L-Aspartate <=> Oxaloacetate. L-Aspartate + 2-Oxoglutarate <=> Oxaloacetate + L-Glutamate (R00355, EC 2.6.1.1). Catalysed by aspartate aminotransferase: aspC (ECW_m1038).
- L-Aspartate => Oxaloacetate. L-Aspartate + H2O + Oxygen <=> Oxaloacetate + Ammonia + Hydrogen peroxide (R00357, EC 1.4.3.16). Catalysed by L-aspartate oxidase: nadB (ECW_m2803).
- L-Aspartate => L-Asparagine. ATP + L-Aspartate + Ammonia <=> AMP + Diphosphate + L-Asparagine (R00483, EC 6.3.1.1). Catalysed by aspartate--ammonia ligase: asnA (ECW_m4047).
- L-Asparagine => L-Aspartate. L-Asparagine + H2O <=> L-Aspartate + Ammonia (R00485, EC 3.5.1.1). Catalysed by L-asparaginase: ansA (ECW_m1936), ansB (ECW_m3215); L-asparaginase / beta-aspartyl-peptidase: iaaA (ECW_m0886).
- L-Aspartate => Fumarate. L-Aspartate <=> Fumarate + Ammonia (R00490, EC 4.3.1.1). Catalysed by aspartate ammonia-lyase: aspA (ECW_m4500).
- L-Aspartate <=> L-Asparagine. ATP + L-Aspartate + L-Glutamine + H2O <=> AMP + Diphosphate + L-Asparagine + L-Glutamate (R00578, EC 6.3.5.4). Catalysed by asparagine synthase (glutamine-hydrolysing): asnB (ECW_m0725).
- L-Aspartate => N6-(1,2-Dicarboxyethyl)-AMP. GTP + IMP + L-Aspartate <=> GDP + Orthophosphate + N6-(1,2-Dicarboxyethyl)-AMP (R01135, EC 6.3.4.4). Catalysed by adenylosuccinate synthase: purA (ECW_m4539).
- N6-(1,2-Dicarboxyethyl)-AMP => Fumarate. N6-(1,2-Dicarboxyethyl)-AMP <=> Fumarate + AMP (R01083, EC 4.3.2.2). Catalysed by adenylosuccinate lyase: purB (ECW_m1239).
- L-Aspartate => N-Carbamoyl-L-aspartate. Carbamoyl phosphate + L-Aspartate <=> Orthophosphate + N-Carbamoyl-L-aspartate (R01397, EC 2.1.3.2). Catalysed by aspartate carbamoyltransferase catalytic subunit: pyrB (ECW_m4607); aspartate carbamoyltransferase regulatory subunit: pyrI (ECW_m4606).
- L-Aspartate => N-(L-Arginino)succinate. ATP + L-Citrulline + L-Aspartate <=> AMP + Diphosphate + N-(L-Arginino)succinate (R01954, EC 6.3.4.5). Catalysed by argininosuccinate synthase: argG (ECW_m3444).
- N-(L-Arginino)succinate => Fumarate. N-(L-Arginino)succinate <=> Fumarate + L-Arginine (R01086, EC 4.3.2.1). Catalysed by argininosuccinate lyase: argH (ECW_m4316).

[Modules complete in this genome]
- GABA (gamma-Aminobutyrate) shunt (M00027)
